Gut microbiome atlas model msp_0072: Biosynthesis of unsaturated fatty acids
Organism: Roseburia inulinivorans (metagenomic species pangenome msp_0072)
11 reactions.
The model file names no subsystems; reactions are grouped by the subsystem or pathway that their identifiers have in BiGG, VMH, KEGG or MetaCyc, so a group may be only a fragment of its pathway.

reaction | equation | compartment | EC | gene rule | PMID
rxn07573 | NADPH + H+ + 3-Oxostearoyl-CoA -> NADP + 3-Hydroxystearoyl-CoA | cytosol | 1.1.1.- | - | -
rxn08444: fatty-acid-CoA thioesterase (octadecanoate) | H2O + strcoa -> CoA + H+ + ocdca | cytosol | 3.1.2.2 | - | -
rxn11710: Icosanoyl-CoA hydrolase | H2O + Icosanoyl-CoA -> CoA + H+ + Arachidic acid | cytosol | 3.1.2.2 | - | -
rxn11711: Oleoyl-CoA hydrolase | H2O + Oleoyl-CoA -> CoA + H+ + Oleate | cytosol | 3.1.2.2 | - | -
rxn11712: Linoleoyl-CoA hydrolase | H2O + Linoleoyl-CoA -> CoA + H+ + Linoleate | cytosol | 3.1.2.2 | - | -
rxn11713 | H2O + alpha-Linolenoyl-CoA -> CoA + H+ + Linolenate | cytosol | 3.1.2.2 | - | -
rxn11714 | H2O + (5Z,8Z,11Z,14Z,17Z)-Icosapentaenoyl-CoA -> CoA + H+ + Eicosapentaenoic acid | cytosol | 3.1.2.2 | - | -
rxn11715 | H2O + (4Z,7Z,10Z,13Z,16Z,19Z)-Docosahexaenoyl-CoA -> CoA + H+ + Docosahexaenoic acid | cytosol | 3.1.2.2 | - | -
rxn11716 | H2O + gamma-Linolenoyl-CoA -> CoA + H+ + Gamolenic acid | cytosol | 3.1.2.2 | - | -
rxn11717 | H2O + 8,11,14-Icosatrienoyl-CoA -> CoA + H+ + 8,11,14-Icosatrienoate | cytosol | 3.1.2.2 | - | -
rxn11718 | H2O + Arachidonyl-CoA -> CoA + H+ + Arachidonate | cytosol | 3.1.2.2 | - | -